One subsystem of iNV706 (Fxe/biomodels), a genome-scale metabolic model of an organism or community that the file does not name: 8 reactions and 8 genes.
The model file names no subsystems; reactions are grouped by the subsystem or pathway that their identifiers have in BiGG, VMH, KEGG or MetaCyc, so a group may be only a fragment of its pathway.

1. succinate-semialdehyde dehydrogenase (NADP), EC 1.2.1.16
   H2O + NADP+ + Succinic semialdehyde -> 2 H+ + NADPH + Succinate  (cytosol)
   Genes: EF0253

2. succinate-semialdehyde dehydrogenase (NAD), EC 1.2.1.16
   H2O + NAD+ + Succinic semialdehyde -> 2 H+ + NADH + Succinate  (cytosol)
   Genes: EF0253

3. carbamoyl-phosphate synthase (glutamine-hydrolysing), EC 6.3.5.5
   2 ATP + L-Glutamine + H2O + Bicarbonate -> 2 ADP + Carbamoyl phosphate + L-Glutamate + 2 H+ + Phosphate  (cytosol)
   Genes: (EF1716) and (EF1717)

4. ornithine carbamoyltransferase, EC 2.1.3.3
   Carbamoyl phosphate + L Ornithine <-> L-Citrulline + H+ + Phosphate  (cytosol)
   Genes: (EF0105) or (EF2755)

5. glutamate 5-kinase, EC 2.7.2.11
   ATP + L-Glutamate -> ADP + L-Glutamate 5-phosphate  (cytosol)
   Genes: EF0038

6. glutamate-5-semialdehyde dehydrogenase, EC 1.2.1.41
   L-Glutamate 5-phosphate + H+ + NADPH -> L-Glutamate 5-semialdehyde + NADP+ + Phosphate  (cytosol)
   Genes: EF0037

7. L-glutamate 5-semialdehyde dehydratase (spontaneous)
   L-Glutamate 5-semialdehyde <-> 1-Pyrroline-5-carboxylate + H+ + H2O  (cytosol)
   Genes: EF0037

8. methylthioadenosine nucleosidase, EC 3.2.2.16
   5-Methylthioadenosine + H2O <-> 5-Methylthio-D-ribose + Adenine  (cytosol)
   Genes: EF2694

Genes: EF0037, EF0105, EF2755, EF0253, EF1716, EF1717, EF2694, EF0038

Subsystem: Arginine and proline metabolism